Reactions with no subsystem in Acidovorax ebreus (strain TPSY) (part 5 of 5)
Subsystem of Path2Models BMID000000141422, a genome-scale metabolic model of Acidovorax ebreus (strain TPSY). It holds 706 reactions and 541 genes.

- H2O + a [protein]-L-glutamine <=> NH4(+) + peptidyl-glutamate in the intracellular. MNXR61902_i (EC 3.5.1.44), encoded by MetaCyc_GHOO_3115_MONOMER.
- 2 a biotinylated [BCCP monomer] <=> a biotinylated [BCCP dimer] in the intracellular. MNXR22800_i, no gene assigned.
- pyruvate + 3'-phospho-L-histidine <=> a [protein]-L-histidine + phosphoenolpyruvate in the intracellular. MNXR61613_i (EC 2.7.3.9), encoded by MetaCyc_GHOO_292_MONOMER.
- H(+) + a protein N-phospho-L-histidine + ADP <=> ATP + a [protein]-L-histidine in the intracellular. MNXR19579_i (EC 2.7.13.3), encoded by MetaCyc_GHOO_212_MONOMER or MetaCyc_GHOO_618_MONOMER or MetaCyc_GHOO_986_MONOMER or MetaCyc_GHOO_1437_MONOMER or MetaCyc_GHOO_1489_MONOMER or MetaCyc_GHOO_1783_MONOMER or MetaCyc_GHOO_2108_MONOMER or MetaCyc_GHOO_2312_MONOMER or MetaCyc_GHOO_2545_MONOMER or MetaCyc_GHOO_2878_MONOMER or MetaCyc_GHOO_2986_MONOMER or MetaCyc_GHOO_3413_MONOMER or MetaCyc_GHOO_3495_MONOMER or MetaCyc_GHOO_3577_MONOMER or MetaCyc_GHOO_628_MONOMER or MetaCyc_GHOO_969_MONOMER or MetaCyc_GHOO_1517_MONOMER.
- H(+) + pyruvate + isothiocyanic acid <=> H(+) + 3-mercaptopyruvate + hydrogen cyanide in the intracellular. 3-mercaptopyruvate:cyanide sulfurtransferase (EC 2.8.1.2), encoded by MetaCyc_GHOO_959_MONOMER.
- pyruvate + an electron-transfer-related quinol <=> an electron-transfer-related quinone + (R)-lactate in the intracellular. MNXR49244_i (EC 1.1.5.-), no gene assigned.
- pyruvate + hydroxylamine <=> H2O + pyruvate oxime in the intracellular. MNXR22557_i, no gene assigned.
- H2O + 2 an oxidized pseudoazurin + dinitrogen oxide <=> 2 H(+) + a reduced pseudoazurin + 2 nitric oxide in the intracellular. MNXR22275_i (EC 1.7.9.-), encoded by MetaCyc_GHOO_109_MONOMER or MetaCyc_GHOO_2811_MONOMER.
- L-canavanine + fumarate(2-) <=> canavaninosuccinate in the intracellular. MNXR22505_i (EC 4.3.2.1), encoded by MetaCyc_GHOO_2707_MONOMER.
- H(+) + HSO(3)(-) <=> HSO(3)(-) in the intracellular. MNXR23192_i, no gene assigned.
- H(+) + N-acetylglucosamine--N-acetylmuramyl-(pentapeptide) pyrophosphoryl-decaprenol + UDP <=> N-acetylmuramoyl-pentapeptide-diphospho-decaprenol + UDP-N-acetyl-alpha-D-glucosamine(2-) in the intracellular. MNXR62270_i (EC 2.4.1.227), encoded by MetaCyc_GHOO_3027_MONOMER.
- UDP-N-acetylmuramoyl-L-alanyl-D-glutamyl-6-carboxy-L-lysyl-D-alanyl-D-alanine + trans,octacis-decaprenyl phosphate <=> N-acetylmuramoyl-pentapeptide-diphospho-decaprenol + UMP(2-) in the intracellular. MNXR62269_i (EC 2.7.8.-), encoded by MetaCyc_GHOO_3030_MONOMER.
- UDP-N-acetylmuramoyl-L-alanyl-gamma-D-glutamyl-L-lysyl-D-alanyl-D-alanine(3-) + ditrans,octacis-undecaprenyl phosphate <=> undecaprenyldiphosphonato-N-acetylmuramoyl-L-alanyl-D-gamma-glutamyl-L-lysyl-D-alanyl-D-alanine + UMP(2-) in the intracellular. MNXR36198_i (EC 2.7.8.13), encoded by MetaCyc_GHOO_3030_MONOMER.
- UMP(2-) + H2O <=> uridine + phosphate in the intracellular. RXN-14025, no gene assigned.
- H2O + uridine <=> uracil + aldehydo-D-ribose in the intracellular. MNXR6175_i (EC 3.2.2.3), no gene assigned.
- H2O + adenosine <=> adenine + aldehydo-D-ribose in the intracellular. MNXR20082_i (EC 3.2.2.7), no gene assigned.
- beta-D-ribose <=> aldehydo-D-ribose in the intracellular. MNXR24255_i, no gene assigned.
- H2O + cytidine <=> aldehydo-D-ribose + cytosine in the intracellular. MNXR5507_i (EC 3.2.2.-), no gene assigned.
- H(+) + ribose-1-arsenate + dihydrolipoate <=> lipoate + aldehydo-D-ribose + arsenite(1-) in the intracellular. MNXR22786_i, encoded by MetaCyc_GHOO_2933_MONOMER.
- H2O + arsenite(1-) + an oxidized glutaredoxin <=> a reduced glutaredoxin + arsenate(2-) in the intracellular. MNXR24028_i (EC 1.20.4.1), encoded by MetaCyc_GHOO_2933_MONOMER.
- uracil + an AP(apurinic or apyrimidinic) site created by glycosylic bond cleavage <=> a DNA with uracil in the intracellular. MNXR24137_i (EC 3.2.2.27), encoded by MetaCyc_GHOO_364_MONOMER.
- a cis-3-enoyl-CoA <=> a trans-2-enoyl-CoA in the intracellular. MNXR20332_i (EC 5.3.3.8), encoded by MetaCyc_GHOO_2053_MONOMER.
- H(+) + butyrate + 1,2-dibutyrin <=> tributyrin + H2O in the intracellular. MNXR10776_i (EC 3.1.1.13, 3.1.1.2, 3.1.1.3), encoded by MetaCyc_GHOO_3125_MONOMER.
- H(+) + methanol + salicylate <=> methyl salicylate + H2O in the intracellular. MNXR24752_i (EC 3.1.1.1), encoded by MetaCyc_GHOO_2135_MONOMER.
- sn-glycerol 1-phosphate(2-) + a diacylglycerol prolipoprotein <=> a prolipoprotein + sn-glycerol 3-phosphate(2-) in the intracellular. MNXR63856_i, encoded by MetaCyc_GHOO_999_MONOMER.
- a prolipoprotein + H2O <=> a cleaved lipoprotein signal peptide + lipoprotein in the intracellular. MNXR61799_i (EC 3.4.23.36), encoded by MetaCyc_GHOO_2780_MONOMER.
- hexadecanedioyl-CoA: C37H60N7O19P3S + sn-glycerol 3-phosphate(2-) <=> CoA + 1-C16:0-DCA-2-LPA: C19H35O9P in the intracellular. RXN-13805, encoded by MetaCyc_GHOO_2677_MONOMER.
- a DNA containing 6-O-methylguanine + peptidyl-cysteine <=> DNA (without 6-O-methylguanine) + a protein-S-methyl-L-cysteine in the intracellular. MNXR61487_i (EC 2.1.1.63), encoded by MetaCyc_GHOO_199_MONOMER or MetaCyc_GHOO_1859_MONOMER or MetaCyc_GHOO_2865_MONOMER.
- isocitrate(3-) <=> citrate in the intracellular. citrate hydroxymutase (EC 4.2.1.3), encoded by Dtpsy_1066 or Dtpsy_2080 or Dtpsy_2277.
- (2S)-2-isopropylmalate(2-) <=> (2R,3S)-3-isopropylmalate(2-) in the intracellular. 3-isopropylmalate dehydratase (EC 4.2.1.33), encoded by Dtpsy_2582 or Dtpsy_2585 or MetaCyc_GHOO_2625_MONOMER or MetaCyc_GHOO_2628_MONOMER.
- H2O + 1D-myo-inositol 6-phosphate(2-) <=> myo-inositol + phosphate in the intracellular. MNXR58022_i (EC 3.1.3.25), no gene assigned.
- myo-inositol + phosphate <=> 1D-myo-inositol (5)-monophosphate + H2O in the intracellular. MNXR62244_i (EC 3.1.3.25), no gene assigned.
- H2O + 1D-myo-inositol (2) monophosphate <=> myo-inositol + phosphate in the intracellular. MNXR63326_i, no gene assigned.
- H2O + myo-inositol monophosphate <=> myo-inositol + phosphate in the intracellular. MNXR37344_i (EC 3.1.3.25), encoded by MetaCyc_GHOO_971_MONOMER.
- H2O + N-substituted aminoacyl-tRNA <=> an N-substituted amino acid + polynucleotide in the intracellular. MNXR61873_i (EC 3.1.1.29), encoded by MetaCyc_GHOO_826_MONOMER.
- Leu-tRNA(Leu) + protein polypeptide chain <=> L-leucyl-protein + polynucleotide in the intracellular. L-Leucyl-tRNA:protein leucyltransferase (EC 2.3.2.6), encoded by MetaCyc_GHOO_1819_MONOMER.
- polynucleotide <=> tRNA containing 5,6-dihydrouridine in the intracellular. MNXR63853_i, encoded by MetaCyc_GHOO_1914_MONOMER.
- AMP + RNase II substrate with no poly-A tail <=> RNase II poly-A substrate mRNA in the intracellular. MNXR24324_i (EC 3.1.13.1), encoded by MetaCyc_GHOO_3011_MONOMER or MetaCyc_GHOO_1266_MONOMER.
- H2O + (24E)-3alpha,7alpha,12alpha-trihydroxy-5beta-cholest-24-en-26-oyl-CoA <=> (24R,25R)-3α,7α,12α,24-tetrahydroxy-5β-cholestanoyl CoA in the intracellular. MNXR58306_i (EC 4.2.1.107), encoded by MetaCyc_GHOO_139_MONOMER.
- H2O + limit dextrin <=> alpha-maltotetraose + a debranched limit dextrin in the intracellular. MNXR63884_i (EC 3.2.1.33), no gene assigned.
- alpha-D-glucose 1-phosphate(2-) <=> a debranched limit dextrin + phosphate in the intracellular. MNXR37839_i (EC 2.4.1.1), encoded by MetaCyc_GHOO_3338_MONOMER.
- beta-D-glucose + a debranched limit dextrin <=> a limit dextrin with short branches + H2O in the intracellular. MNXR19762_i (EC 3.2.1.33), no gene assigned.
- limit dextrin <=> a limit dextrin with short branches in the intracellular. MNXR63669_i (EC 2.4.1.25), no gene assigned.
- beta-D-glucose + alpha-maltotetraose <=> alpha-maltotriose + beta-maltose in the intracellular. MNXR39730_i (EC 2.4.1.25), no gene assigned.
- H2O + alpha-maltotriose <=> beta-maltose + alpha-D-glucose in the intracellular. MNXR39720_i (EC 3.2.1.20), no gene assigned.
- phosphate + alpha-D-glucose <=> alpha-D-glucose 1-phosphate(2-) + alpha-D-glucose in the intracellular. MNXR63885_i (EC 2.4.1.1), encoded by MetaCyc_GHOO_3338_MONOMER.
- linear maltodextrin + phosphate <=> linear maltodextrin + alpha-D-glucose 1-phosphate(2-) in the intracellular. 1,4-alpha-D-Glucan:orthophosphate alpha-D-glucosyltransferase (EC 2.4.1.1), encoded by MetaCyc_GHOO_3338_MONOMER.
- alpha-maltotetraose + alpha-D-glucose 1-phosphate(2-) <=> glycogen + phosphate in the intracellular. MNXR37145_i (EC 2.4.1.1), encoded by MetaCyc_GHOO_3338_MONOMER.
- limit dextrin + alpha-D-glucose 1-phosphate(2-) <=> glycogen + phosphate in the intracellular. MNXR61973_i (EC 2.4.1.1), encoded by MetaCyc_GHOO_3338_MONOMER.
- alpha-maltotriose + alpha-D-glucose 1-phosphate(2-) <=> alpha-maltotetraose + phosphate in the intracellular. MNXR39737_i (EC 2.4.1.1), encoded by MetaCyc_GHOO_3338_MONOMER.
- a linear malto-oligosaccharide + phosphate <=> a linear malto-oligosaccharide + alpha-D-glucose 1-phosphate(2-) in the intracellular. MNXR37560_i (EC 2.4.1.1), encoded by MetaCyc_GHOO_3338_MONOMER.
- a long-linear glucan + phosphate <=> a long-linear glucan + alpha-D-glucose 1-phosphate(2-) in the intracellular. MNXR37629_i (EC 2.4.1.1), encoded by MetaCyc_GHOO_3338_MONOMER.
- beta-D-glucose 1-phosphate(2-) <=> alpha-D-glucose 1-phosphate(2-) in the intracellular. MNXR37313_i, no gene assigned.
- a tRNA pseudouridine38-40 <=> a tRNA uridine38-40 in the intracellular. MNXR48354_i (EC 5.4.99.12), encoded by MetaCyc_GHOO_1275_MONOMER or MetaCyc_GHOO_2685_MONOMER or MetaCyc_GHOO_2633_MONOMER.
- a 3' half-tRNA molecule with a hydroxyl on its 5' end <=> a ligated tRNA in the intracellular. MNXR24190_i (EC 6.5.1.-), encoded by MetaCyc_GHOO_1450_MONOMER.
- beta-D-galactose <=> alpha-D-galactose in the intracellular. MNXR8754_i (EC 5.1.3.3, 5.1.3.-), encoded by MetaCyc_GHOO_561_MONOMER.
- H(+) + alpha-D-galactose 1-phosphate(2-) + ADP <=> ATP + alpha-D-galactose in the intracellular. MNXR20373_i (EC 2.7.1.6), no gene assigned.
- an AP(apurinic or apyrimidinic) site created by glycosylic bond cleavage <=> a damaged DNA (purine or pyrimidine) in the intracellular. MNXR24139_i (EC 3.2.2.23), encoded by MetaCyc_GHOO_833_MONOMER.
- ATP + double-stranded DNA <=> a negatively supercoiled DNA + ADP + phosphate in the intracellular. MNXR61838_i (EC 5.99.1.3), encoded by MetaCyc_GHOO_3_MONOMER or MetaCyc_GHOO_936_MONOMER or MetaCyc_GHOO_1420_MONOMER.
- a negatively supercoiled DNA <=> a relaxed DNA in the intracellular. MNXR20040_i (EC 5.99.1.2), encoded by MetaCyc_GHOO_938_MONOMER or MetaCyc_GHOO_3404_MONOMER.
- sedoheptulose 7-phosphate(2-) <=> D-glycero-D-manno-heptose 7-phosphate in the intracellular. D-glycero-beta-D-manno-heptose-7-phosphate aldose-ketose-isomerase (EC 5.3.1.28), encoded by MetaCyc_GHOO_409_MONOMER.
- H(+) + GMP(3-) + adenosylcobalamin 5'-phosphate <=> adenosylcobinamide-GDP + alpha-ribazole 5'-phosphate(2-) in the intracellular. MNXR11325_i (EC 2.7.8.26), encoded by MetaCyc_GHOO_659_MONOMER.
- (S)-4,5-dihydroxypentane-2,3-dione <=> (2R,4S)-2-methyl-2,4-dihydroxydihydrofuran-3-one in the intracellular. MNXR62124_i, no gene assigned.
- H2O + (2R,4S)-2-methyl-2,4-dihydroxydihydrofuran-3-one <=> (2R,4S)-2-methyltetrahydrofuran-2,3,3,4-tetrol in the intracellular. MNXR62125_i, no gene assigned.
- a peptidoglycan polymer <=> a peptidoglycan polymer with GlcNAc end + a peptidoglycan polymer with 1,6-anhydromuropeptide end in the intracellular. MNXR24217_i (EC 3.2.1.-), encoded by MetaCyc_GHOO_1718_MONOMER or MetaCyc_GHOO_2348_MONOMER.
- trehalose-trans-keto-mono-mycolate + phosphate <=> 6-O-trans-keto-mycolyl-trehalose-6-phosphate + H2O in the intracellular. MNXR24436_i (EC 3.1.3.12), encoded by MetaCyc_GHOO_521_MONOMER.
- 4 H2O + 2 a peptidoglycan dimer (mycobacteria) <=> H(+) + a peptidoglycan with D,D cross-links (mycobacteria) + 4 D-alanine zwitterion + ω, mono-trans,octa-cis-decaprenyl diphosphate in the intracellular. MNXR21182_i, encoded by MetaCyc_GHOO_1704_MONOMER.
- H(+) + ω, mono-trans,octa-cis-decaprenyl diphosphate + a peptidoglycan dimer (mycobacteria) <=> 2 N-acetylglucosamine--N-acetylmuramyl-(pentapeptide) pyrophosphoryl-decaprenol in the intracellular. MNXR21372_i (EC 2.4.1.-), encoded by MetaCyc_GHOO_1704_MONOMER.
- 4 H2O + 2 a peptidoglycan dimer (mycobacteria) <=> H(+) + a peptidoglycan with L,D cross-links (mycobacteria) + 4 D-alanine zwitterion + ω, mono-trans,octa-cis-decaprenyl diphosphate in the intracellular. MNXR21181_i, no gene assigned.
- H(+) + a peptidoglycan with D,D cross-link (S. aureus) + 4 D-alanine zwitterion + Undecaprenyl diphosphate <=> 2 a peptidoglycan dimer (S. aureus) + 3 H2O in the intracellular. MNXR62278_i (EC 3.4.16.4), encoded by MetaCyc_GHOO_267_MONOMER or MetaCyc_GHOO_3353_MONOMER.
- H(+) + a peptidoglycan dimer (S. aureus) + Undecaprenyl diphosphate <=> 2 undecaprenyldiphospho-N-acetyl-(N-acetylglucosaminyl)muramoyl-L-alanyl-D-isoglutaminyl-(glycyl)5-L-lysyl-D-alanyl-D-alanine in the intracellular. MNXR62347_i (EC 2.4.1.129), encoded by MetaCyc_GHOO_236_MONOMER or MetaCyc_GHOO_700_MONOMER or MetaCyc_GHOO_1704_MONOMER or MetaCyc_GHOO_3033_MONOMER.
- D-alanine zwitterion + a N-acetylglucosamine--N-acetylmuramyl-(tetrapeptide) pyrophosphoryl-undecaprenol <=> a lipid II + H2O in the intracellular. MNXR19851_i (EC 3.4.16.4), encoded by MetaCyc_GHOO_267_MONOMER or MetaCyc_GHOO_3353_MONOMER.
- H(+) + a peptidoglycan with D,D cross-link (E. faecium) + 4 D-alanine zwitterion + Undecaprenyl diphosphate <=> 2 a peptidoglycan dimer (E. faeciums) + 3 H2O in the intracellular. MNXR62358_i (EC 3.4.16.4), encoded by MetaCyc_GHOO_267_MONOMER or MetaCyc_GHOO_3353_MONOMER.
- H(+) + a peptidoglycan dimer (E. faeciums) + Undecaprenyl diphosphate <=> 2 N-acetylmuramoyl-L-alanyl-D-isoglutaminyl-N-(β-D-asparaginyl)-L-lysyl-D-alanyl-D-alanine-diphosphoundecaprenyl-N-acetylglucosamine in the intracellular. MNXR62357_i (EC 2.4.1.129), encoded by MetaCyc_GHOO_236_MONOMER or MetaCyc_GHOO_700_MONOMER or MetaCyc_GHOO_1704_MONOMER or MetaCyc_GHOO_3033_MONOMER.
- a peptidoglycan dimer (meso-diaminopimelate containing) + 2 H2O <=> a peptidoglycan with D,D cross-links (meso-diaminopimelate containing) + 2 D-alanine zwitterion + Undecaprenyl diphosphate in the intracellular. MNXR62348_i (EC 3.4.16.4), encoded by MetaCyc_GHOO_267_MONOMER or MetaCyc_GHOO_3353_MONOMER.
- D-alanine zwitterion + N-Acetyl-D-glucosaminyl-N-acetylmuramoyl-L-Ala-D-glutamyl-6-carboxy-L-lysine <=> N-Acetyl-D-glucosaminyl-N-acetylmuramoyl-L-Ala-D-glutamyl-6-carboxy-L-lysyl-D-alanine + H2O in the intracellular. MNXR19855_i (EC 3.4.17.13), encoded by MetaCyc_GHOO_1621_MONOMER.
- H2O + L-alanyl-gamma-D-glutamyl-meso-diaminopimelate-D-alanine <=> L-alanyl-gamma-D-glutamyl-meso-diaminopimelate + D-alanine zwitterion in the intracellular. MNXR26737_i (EC 3.4.17.13), encoded by MetaCyc_GHOO_1621_MONOMER.
- undecaprenyldiphosphonato-N-acetyl-(N-acetylglucosaminyl)muramoyl-L-alanyl-gamma-D-glutamyl-L-lysyl-D-alanyl-D-alanine + peptidoglycan <=> peptidoglycan + Undecaprenyl diphosphate in the intracellular. MNXR61525_i (EC 2.4.1.129), encoded by MetaCyc_GHOO_236_MONOMER or MetaCyc_GHOO_700_MONOMER or MetaCyc_GHOO_1704_MONOMER or MetaCyc_GHOO_3033_MONOMER.
- H2O + peptidoglycan <=> N-acetyl-D-glucosamine + a peptidoglycan with cleaved N-acetyl-glucosamine in the intracellular. MNXR61699_i (EC 3.2.1.17), encoded by MetaCyc_GHOO_1093_MONOMER.
- H2O + beta-D-GlcpNAc-(1->4)-beta-D-GlcpNAc-(1->4)-beta-D-GlcpNAc <=> N-acetyl-D-glucosamine + N,N'-diacetylchitobiose in the intracellular. MNXR62645_i (EC 3.2.1.52), encoded by MetaCyc_GHOO_2657_MONOMER.
- H(+) + a peptidoglycan dimer (tetrapeptide) + Undecaprenyl diphosphate <=> 2 N-acetylmuramoyl-L-alanyl-D-isoglutaminyl-N-(β-D-asparaginyl)-L-lysyl-D-alanine-diphosphoundecaprenyl-N-acetylglucosamine in the intracellular. MNXR62355_i (EC 2.4.1.129), encoded by MetaCyc_GHOO_236_MONOMER or MetaCyc_GHOO_700_MONOMER or MetaCyc_GHOO_1704_MONOMER or MetaCyc_GHOO_3033_MONOMER.
- H(+) + a peptidoglycan dimer (meso-diaminopimelate containing) + Undecaprenyl diphosphate <=> 2 N-acetylmuramoyl-L-alanyl-D-glutamyl-meso-2,6-diaminopimelyl-D-alanyl-D-alanine-diphosphoundecaprenyl-N-acetylglucosamine in the intracellular. MNXR63920_i (EC 2.4.1.129), encoded by MetaCyc_GHOO_3014_MONOMER or MetaCyc_GHOO_236_MONOMER or MetaCyc_GHOO_700_MONOMER or MetaCyc_GHOO_1704_MONOMER or MetaCyc_GHOO_3033_MONOMER.
- a DNA segment <=> a DNA segment in reverse orientation in the intracellular. MNXR24194_i (EC 5.99.1.-), encoded by MetaCyc_GHOO_3226_MONOMER.
- H(+) + phenol + sulfate <=> aryl sulfate + H2O in the intracellular. aryl-sulfate sulfohydrolase (EC 3.1.6.1), encoded by MetaCyc_GHOO_1786_MONOMER or MetaCyc_GHOO_2247_MONOMER.
- H2O + a protein L-serine phosphate <=> a [protein]-L-serine + phosphate in the intracellular. MNXR24087_i (EC 3.1.3.-), encoded by MetaCyc_GHOO_865_MONOMER or MetaCyc_GHOO_1932_MONOMER or MetaCyc_GHOO_3454_MONOMER.
- H(+) + urea + L-canaline <=> L-canavanine + H2O in the intracellular. MNXR22554_i (EC 3.5.3.1), encoded by MetaCyc_GHOO_241_MONOMER.
- protein polypeptide chain + Arg-tRNA(Arg) <=> tRNA(Arg) + a [protein]-L-arginine in the intracellular. MNXR61880_i (EC 2.3.2.8), encoded by MetaCyc_GHOO_1818_MONOMER.
- H2O + a protein-L-tyrosine phosphate <=> a [protein]-L-tyrosine + phosphate in the intracellular. MNXR20666_i (EC 3.1.3.48), encoded by MetaCyc_GHOO_3217_MONOMER.
- alpha,alpha'-trehalose 6-mycolate + phosphate <=> 6-O-mycolyl-trehalose-6-phosphate + H2O in the intracellular. MNXR24432_i (EC 3.1.3.12), encoded by MetaCyc_GHOO_521_MONOMER.
- cleaved repressor LexA <=> repressor LexA in the intracellular. MNXR19906_i (EC 3.4.21.88), encoded by MetaCyc_GHOO_1575_MONOMER.
- beta-lactam + H2O <=> a substituted β-amino acid in the intracellular. beta-Lactamhydrolase (EC 3.5.2.6), encoded by MetaCyc_GHOO_697_MONOMER or MetaCyc_GHOO_1555_MONOMER.
- ATP + cob(I)yrinate a,c-diamide <=> adenosylcob(III)yrinate a,c-diamide + triphosphate(4-) in the intracellular. MNXR62102_i (EC 2.5.1.17), encoded by MetaCyc_GHOO_63_MONOMER or MetaCyc_GHOO_1027_MONOMER.
- H2O + 1,6-anhydro-N-acetyl-beta-muramate + ATP <=> H(+) + N-acetyl-beta-muramate 6-phosphate + ADP in the intracellular. ATP:1,6-anhydro-N-acetylmuramate 6-phosphotransferase (EC 2.7.1.170), encoded by MetaCyc_GHOO_611_MONOMER.
- 3-methyladenine + a DNA containing a purinic site <=> a DNA with alkylated adenine + H2O in the intracellular. MNXR24216_i (EC 3.2.2.20), encoded by MetaCyc_GHOO_450_MONOMER.
- a cis-Δ3-decenoyl-[acp] <=> a trans-Δ2-decenoyl-[acp] in the intracellular. MNXR20037_i (EC 5.3.3.14), no gene assigned.
- H2O + salicyl-6-hydroxy-2-cyclohexene-on-oyl <=> H(+) + salicyl alcohol + 6-hydroxy-2-cyclohexen-one-carboxylate in the intracellular. MNXR22021_i (EC 3.1.1.1), encoded by MetaCyc_GHOO_2135_MONOMER.
- H2O + benzyl-6-hydroxy-2-cyclohexene-on-oyl <=> H(+) + benzyl alcohol + 6-hydroxy-2-cyclohexen-one-carboxylate in the intracellular. MNXR22022_i (EC 3.1.1.1), encoded by MetaCyc_GHOO_2135_MONOMER.
- H(+) + H2O + guanidine + (S)-1-pyrroline-5-carboxylate <=> H(+) + N(omega)-hydroxyarginine in the intracellular. MNXR9565_i (EC 1.14.11.34), no gene assigned.
- H(+) + dTDP + alpha-D-FucNAc4-(1->4)-beta-D-ManNAcA-(1->4)-D-GlcNAc-undecaprenyl diphosphate <=> beta-D-ManNAcA-(1->4)-alpha-D-GlcNAc-1-diphospho-ditrans,octacis-undecaprenol + dTDP-4-acetamido-4,6-dideoxy-D-galactose in the intracellular. MNXR61951_i (EC 2.4.1.-), no gene assigned.
- DNA combined with exogenous DNA to form a recombinational junction <=> resolution of recombinational junction formation of two intact strands in the intracellular. MNXR19655_i (EC 3.1.22.4), encoded by MetaCyc_GHOO_3015_MONOMER.
- ADP + single-stranded DNA + phosphate <=> a supercoiled duplex DNA + ATP in the intracellular. MNXR63871_i, encoded by MetaCyc_GHOO_14_MONOMER or MetaCyc_GHOO_103_MONOMER or MetaCyc_GHOO_368_MONOMER or MetaCyc_GHOO_1440_MONOMER or MetaCyc_GHOO_1528_MONOMER or MetaCyc_GHOO_1931_MONOMER or MetaCyc_GHOO_2608_MONOMER or MetaCyc_GHOO_2720_MONOMER or MetaCyc_GHOO_3192_MONOMER.
- H2O + an (S)-2-haloacid <=> (R)-2-hydroxyacid + halide in the intracellular. MNXR61477_i (EC 3.8.1.10, 3.8.1.2), encoded by MetaCyc_GHOO_1039_MONOMER.
- GlcNAc-1,6-anhMurNAc-L-Ala-γ-D-Glu-DAP-D-Ala + H2O <=> N-acetyl-β-D-glucosamine(anhydrous)-N-acetylmuramate + L-alanyl-gamma-D-glutamyl-meso-diaminopimelate-D-alanine in the intracellular. MNXR24228_i (EC 3.5.1.28), encoded by MetaCyc_GHOO_2988_MONOMER or MetaCyc_GHOO_906_MONOMER.
- N-acetyl-beta-D-glucosamine + 1,6-anhydro-N-acetyl-beta-muramate <=> N-acetyl-β-D-glucosamine(anhydrous)-N-acetylmuramate + H2O in the intracellular. MNXR63890_i (EC 3.2.1.52), encoded by MetaCyc_GHOO_2657_MONOMER.
- (6R)-5,10-methenyltetrahydrofolate + ADP + phosphate <=> (6S)-5-formyltetrahydrofolate(2-) + ATP in the intracellular. MNXR2316_i (EC 6.3.3.2), encoded by MetaCyc_GHOO_526_MONOMER.
- H(+) + a kanamycin-3-phosphate + ADP <=> kanamycins + ATP in the intracellular. MNXR20475_i (EC 2.7.1.95), encoded by MetaCyc_GHOO_226_MONOMER or MetaCyc_GHOO_1976_MONOMER or MetaCyc_GHOO_3536_MONOMER.
- a DNA containing a apyrimidinic site <=> a damaged DNA pyrimidine in the intracellular. MNXR24138_i (EC 4.2.99.18), encoded by MetaCyc_GHOO_227_MONOMER or MetaCyc_GHOO_2561_MONOMER.
- a 3'-terminal unsaturated sugar + a 5'-phosphopolynucleotide <=> a DNA containing abasic site in the intracellular. MNXR20028_i (EC 4.2.99.18), encoded by MetaCyc_GHOO_227_MONOMER or MetaCyc_GHOO_2561_MONOMER.
- H2O + an N-acetyl-D-galactosalaminyl-[glycoprotein] <=> Polysaccharide + N-acetyl-beta-D-galactosamine in the intracellular. MNXR62415_i (EC 3.2.1.52), encoded by MetaCyc_GHOO_2657_MONOMER.
- glycolaldehyde + 2-amino-6-(hydroxymethyl)-7,8-dihydropteridin-4-ol <=> 7,8-dihydromonapterin in the intracellular. MNXR62226_i (EC 4.1.2.25), encoded by MetaCyc_GHOO_508_MONOMER or MetaCyc_GHOO_509_MONOMER.
- H(+) + serine zwitterion + phosphate <=> H(+) + O-phosphonatooxyserine(2-) + H2O in the intracellular. MNXR56429_i (EC 3.1.3.3), encoded by MetaCyc_GHOO_2550_MONOMER.
- (S)-methylmalonyl-CoA <=> (R)-methylmalonyl-CoA in the intracellular. MNXR62032_i (EC 5.1.99.1), no gene assigned.
- a phosphorylated isocitrate dehydrogenase + ADP <=> an isocitrate dehydrogenase + ATP in the intracellular. MNXR20632_i (EC 2.7.11.5), encoded by MetaCyc_GHOO_3103_MONOMER.
- H2O + adenosylcobalamin 5'-phosphate <=> adenosylcobalamin + phosphate in the intracellular. MNXR9339_i (EC 3.1.3.73), no gene assigned.
- CMP + H2O <=> cytidine + phosphate in the intracellular. RXN-14026, no gene assigned.
- cyclobutadipyrimidine <=> DNA-Adjacent-Pyrimidines in the intracellular. MNXR61929_i (EC 4.1.99.3), encoded by MetaCyc_GHOO_1953_MONOMER.
- a protein with oxidized disulfide bonds <=> a protein with reduced sulfide groups in the intracellular. MNXR20312_i, encoded by MetaCyc_GHOO_335_MONOMER or MetaCyc_GHOO_635_MONOMER or MetaCyc_GHOO_3082_MONOMER.
- trehalose-trans-methoxy-mono-mycolate + phosphate <=> 6-O-trans-methoxy-mycolyl-trehalose-6-phosphate + H2O in the intracellular. MNXR24434_i (EC 3.1.3.12), encoded by MetaCyc_GHOO_521_MONOMER.
- H2O + phosphatidylglycerophosphate (1-octadecenoyl(9Z), 2-palmitoyl) <=> phosphate + 1-18:1-2-16:0-phosphatidylglycerol in the intracellular. MNXR62919_i (EC 3.1.3.27), encoded by MetaCyc_GHOO_345_MONOMER.
- H2O + 3-trans,5-cis-tetradecadienoyl-CoA <=> H(+) + CoA + 3-trans,5-cis-tetradecadienoate in the intracellular. MNXR63918_i (EC 3.1.2.-), no gene assigned.
- 3-trans,5-cis-tetradecadienoyl-CoA <=> 2-trans,5-cis-tetradecadienoyl-CoA in the intracellular. MNXR63919_i, no gene assigned.
- H2O + 2-trans,5-cis-tetradecadienoyl-CoA <=> 3-hydroxy-5-cis-tetradecenoyl-CoA in the intracellular. MNXR24269_i, encoded by MetaCyc_GHOO_80_MONOMER or MetaCyc_GHOO_124_MONOMER or MetaCyc_GHOO_140_MONOMER or MetaCyc_GHOO_579_MONOMER or MetaCyc_GHOO_1003_MONOMER or MetaCyc_GHOO_1729_MONOMER or MetaCyc_GHOO_1974_MONOMER or MetaCyc_GHOO_2343_MONOMER or MetaCyc_GHOO_2979_MONOMER or MetaCyc_GHOO_3064_MONOMER or MetaCyc_GHOO_3090_MONOMER.
- 5,10-methenyl-tetrahydropteroyl-[γ-Glu](n) + H2O <=> an N10-formyl-tetrahydrofolate in the intracellular. MNXR22733_i (EC 3.5.4.9), encoded by MetaCyc_GHOO_1684_MONOMER.
- ATP + protein polypeptide chain <=> a phosphoprotein + ADP in the intracellular. ATP:protein phosphotransferase (EC 2.7.1.13, 2.7.11.1, 2.7.11.10, 2.7.11.11, 2.7.11.12, 2.7.11.13, 2.7.11.17, 2.7.11.21, 2.7.11.22, 2.7.11.24, 2.7.11.25, 2.7.11.30, 2.7.11.8, 2.7.11.9, 2.7.12.1, 2.7.12.2), encoded by MetaCyc_GHOO_472_MONOMER or MetaCyc_GHOO_473_MONOMER or MetaCyc_GHOO_605_MONOMER or MetaCyc_GHOO_866_MONOMER or MetaCyc_GHOO_3338_MONOMER.
- S-methyl-5-thio-D-ribulose 1-phosphate(2-) <=> 1-methylthio-xylulose 5-phosphate: C6H11O7PS in the intracellular. RXN-14006, no gene assigned.
- D-arabinose 5-phosphate <=> D-ribulose 5-phosphate(2-) in the intracellular. D-arabinose-5-phosphate aldose-ketose-isomerase (EC 5.3.1.13), encoded by MetaCyc_GHOO_3555_MONOMER.
- trehalose-cis-keto-mono-mycolate + phosphate <=> 6-O-cis-keto-mycolyl-trehalose-6-phosphate + H2O in the intracellular. MNXR24435_i (EC 3.1.3.12), encoded by MetaCyc_GHOO_521_MONOMER.
- peptidylproline (ω = 180) <=> peptidylproline (ω = 0) in the intracellular. MNXR49336_i (EC 5.2.1.8), encoded by MetaCyc_GHOO_433_MONOMER or MetaCyc_GHOO_927_MONOMER or MetaCyc_GHOO_1210_MONOMER or MetaCyc_GHOO_2064_MONOMER or MetaCyc_GHOO_2128_MONOMER or MetaCyc_GHOO_2129_MONOMER or MetaCyc_GHOO_2821_MONOMER or MetaCyc_GHOO_3379_MONOMER or MetaCyc_GHOO_1768_MONOMER or MetaCyc_GHOO_2536_MONOMER.
- H(+) + 3-isopropenyl-6-oxoheptanoate <=> 7-hydroxy-4-isopropenyl-7-methyloxepan-2-one in the intracellular. MNXR24096_i (EC 1.14.13.105), no gene assigned.
- H2O + Asn-tRNA(Asn) <=> 2 H(+) + L-asparagine zwitterion + tRNA(Asn) in the intracellular. MNXR62606_i (EC 3.1.1.29), encoded by MetaCyc_GHOO_826_MONOMER.
- trehalose-cis-methoxy-mono-mycolate + phosphate <=> 6-O-cis-methoxy-mycolyl-trehalose-6-phosphate + H2O in the intracellular. MNXR24433_i (EC 3.1.3.12), encoded by MetaCyc_GHOO_521_MONOMER.
- (S)-4,5-dihydroxypentane-2,3-dione <=> (2S,4S)-2-methyl-2,4-dihydroxydihydrofuran-3-one in the intracellular. MNXR20792_i, no gene assigned.
- H2O + (2S,4S)-2-methyl-2,4-dihydroxydihydrofuran-3-one <=> (2S,4S)-2-methyl-2,3,3,4-tetrahydroxytetrahydrofuran in the intracellular. MNXR20794_i, no gene assigned.
- H2O + 3-hydroxy-isobutyryl-CoA <=> H(+) + CoA + 3-hydroxy-2-isobutyrate in the intracellular. MNXR63182_i (EC 3.1.2.4), encoded by MetaCyc_GHOO_1278_MONOMER.
- single-stranded DNA <=> a short RNA Segment in the intracellular. MNXR63873_i (EC 2.7.7.-), encoded by MetaCyc_GHOO_2527_MONOMER.
- glycine + L-tyrosine zwitterion + L-aspartate(1-) + L-lysinium(1+) + L-threonine zwitterion + L-isoleucine zwitterion + L-leucine zwitterion + L-valine zwitterion + L-argininium(1+) + L-asparagine zwitterion + glutamate(1-) + L-glutamine zwitterion + L-proline + L-histidine zwitterion + L-alanine zwitterion + L-serine + L-cysteine zwitterion + L-methionine zwitterion + L-phenylalanine + L-tryptophan zwitterion + AMP + GMP(3-) + CMP + UMP(2-) + dAMP + dGMP(2-) + dCMP(2-) + dTMP + glycogen + ATP => ADP + phosphate + biomass in the biomass. BIOMASS_REACTION, no gene assigned.
- polypeptide <=> 2 polypeptide in the intracellular. MNXR19827_i (EC 3.4.11.-, 3.4.11.2, 3.4.21.-), encoded by MetaCyc_GHOO_2290_MONOMER.
- (R)-3-hydroxybutanoate + a poly-β-hydroxybutyrate <=> H2O + a poly-β-hydroxybutyrate in the intracellular. MNXR61633_i (EC 3.1.1.75), encoded by MetaCyc_GHOO_2099_MONOMER.
- ATP + long chain polyphosphate <=> long chain polyphosphate + ADP in the intracellular. MNXR20651_i (EC 2.7.4.1), encoded by MetaCyc_GHOO_1505_MONOMER.